One subsystem of AGORA2 Acinetobacter baumannii NIPH 70, a genome-scale metabolic model of Acinetobacter baumannii NIPH 70, version 2.01: 3 reactions and 2 genes.

- 6,7-dihydrobiopterin + proton + Nicotinamide adenine dinucleotide - reduced -> Nicotinamide adenine dinucleotide + 5,6,7,8-tetrahydrobiopterin in the cytosol. 6, 7-Dihydropteridine Reductase (EC 1.5.1.34), encoded by F915_RS12395.
- GTP + Water -> 7,8-dihydroneopterin 3-triphosphate(4-) + Formate + proton in the cytosol. GTP Cyclohydrolase I (EC 3.5.4.16), encoded by 1217628.3.1054_1.peg.
- 6,7-dihydrobiopterin + proton + Nicotinamide adenine dinucleotide phosphate - reduced -> Nicotinamide adenine dinucleotide phosphate + 5,6,7,8-tetrahydrobiopterin in the cytosol. NADPH:6, 7-Dihydropteridine Oxidoreductase Ec:1.5.1.34, encoded by F915_RS12395.

Genes: F915_RS12395, 1217628.3.1054_1.peg

Subsystem: Tetrahydrobiopterin metabolism